A KEGG organism pathway
Organism: Shewanella putrefaciens 200 (Prokaryotes > Bacteria > other Gammaproteobacteria > Shewanella) (part 2 of 2)
Projected from a reference pathway through KEGG orthologs, so not all of it need apply to this organism.

Reaction sequence 9
6) 3-Amino-2-oxopropyl phosphate => Pyridoxine phosphate. 3-Amino-2-oxopropyl phosphate + 1-Deoxy-D-xylulose 5-phosphate <=> Pyridoxine phosphate + Orthophosphate + 2 H2O (R05838, EC 2.6.99.2). Catalysed by pyridoxine 5-phosphate synthase: Sput200_1167.
7) Pyridoxine phosphate => Pyridoxal phosphate. Pyridoxine phosphate + Oxygen <=> Hydrogen peroxide + Pyridoxal phosphate (R00278, EC 1.4.3.5). Catalysed by pyridoxamine 5'-phosphate oxidase: Sput200_1668.

Reaction sequence 10
1) UMP <=> UDP. ATP + UMP <=> ADP + UDP (R00158, EC 2.7.4.22). Catalysed by uridylate kinase: Sput200_1360.
2) UDP <=> UTP. ATP + UDP <=> ADP + UTP (R00156, EC 2.7.4.6). Catalysed by nucleoside-diphosphate kinase: Sput200_1868.
3) UTP => CTP. ATP + UTP + Ammonia <=> ADP + Orthophosphate + CTP (R00571, EC 6.3.4.2). Catalysed by CTP synthase: Sput200_2896. Alternatively: ATP + UTP + L-Glutamine + H2O <=> ADP + Orthophosphate + CTP + L-Glutamate (R00573, EC 6.3.4.2). Catalysed by CTP synthase: Sput200_2896.
4) CTP <=> CDP. ATP + CDP <=> ADP + CTP (R00570, EC 2.7.4.6). Catalysed by nucleoside-diphosphate kinase: Sput200_1868.

Reaction sequence 11
1) L-Aspartate => Iminoaspartate. L-Aspartate + Oxygen <=> Iminoaspartate + Hydrogen peroxide (R00481, EC 1.4.3.16). Catalysed by L-aspartate oxidase: Sput200_1157.
2) Iminoaspartate => Quinolinate. Quinolinate + 2 H2O + Orthophosphate <=> Iminoaspartate + Glycerone phosphate (R04292, EC 2.5.1.72). Catalysed by quinolinate synthase: Sput200_2103.
3) Quinolinate => Nicotinate D-ribonucleotide. Nicotinate D-ribonucleotide + Diphosphate + CO2 <=> Quinolinate + 5-Phospho-alpha-D-ribose 1-diphosphate (R03348, EC 2.4.2.19). Catalysed by nicotinate-nucleotide pyrophosphorylase (carboxylating): Sput200_3559.
4) Nicotinate D-ribonucleotide => Deamino-NAD+. ATP + Nicotinate D-ribonucleotide <=> Diphosphate + Deamino-NAD+ (R03005, EC 2.7.7.18). Catalysed by nicotinate-nucleotide adenylyltransferase: Sput200_3010.
5) Deamino-NAD+ => NAD+. ATP + Deamino-NAD+ + Ammonia <=> AMP + Diphosphate + NAD+ (R00189, EC 6.3.1.5). Catalysed by NAD+ synthase: Sput200_2320.

Reaction sequence 12
1) Pantothenate => D-4'-Phosphopantothenate. ATP + Pantothenate <=> ADP + D-4'-Phosphopantothenate (R03018, EC 2.7.1.33). Catalysed by type I pantothenate kinase: Sput200_0150.
2) D-4'-Phosphopantothenate => (R)-4'-Phosphopantothenoyl-L-cysteine. CTP + D-4'-Phosphopantothenate + L-Cysteine <=> CMP + Diphosphate + (R)-4'-Phosphopantothenoyl-L-cysteine (R04231, EC 6.3.2.5). Catalysed by phosphopantothenoylcysteine decarboxylase / phosphopantothenate---cysteine ligase: Sput200_0329.
3) (R)-4'-Phosphopantothenoyl-L-cysteine => Pantetheine 4'-phosphate. (R)-4'-Phosphopantothenoyl-L-cysteine <=> Pantetheine 4'-phosphate + CO2 (R03269, EC 4.1.1.36). Catalysed by phosphopantothenoylcysteine decarboxylase / phosphopantothenate---cysteine ligase: Sput200_0329.
4) Pantetheine 4'-phosphate => Dephospho-CoA. ATP + Pantetheine 4'-phosphate <=> Diphosphate + Dephospho-CoA (R03035, EC 2.7.7.3). Catalysed by pantetheine-phosphate adenylyltransferase: Sput200_0067.
5) Dephospho-CoA => CoA. ATP + Dephospho-CoA <=> ADP + CoA (R00130, EC 2.7.1.24). Catalysed by dephospho-CoA kinase: Sput200_3564.

Reaction sequence 13
1) Pimeloyl-[acyl-carrier protein] => 8-Amino-7-oxononanoate. Pimeloyl-[acyl-carrier protein] + L-Alanine <=> 8-Amino-7-oxononanoate + Acyl-carrier protein + CO2 (R10124, EC 2.3.1.47). Catalysed by 8-amino-7-oxononanoate synthase: Sput200_2370.
2) New starting compound: Pimeloyl-CoA => 8-Amino-7-oxononanoate. Pimeloyl-CoA + L-Alanine <=> 8-Amino-7-oxononanoate + CoA + CO2 (R03210, EC 2.3.1.47). Catalysed by 8-amino-7-oxononanoate synthase: Sput200_2370.
3) 8-Amino-7-oxononanoate => 7,8-Diaminononanoate. S-Adenosyl-L-methionine + 8-Amino-7-oxononanoate <=> S-Adenosyl-4-methylthio-2-oxobutanoate + 7,8-Diaminononanoate (R03231, EC 2.6.1.62). Catalysed by adenosylmethionine---8-amino-7-oxononanoate aminotransferase: Sput200_2372.
4) 7,8-Diaminononanoate => Dethiobiotin. ATP + 7,8-Diaminononanoate + CO2 <=> ADP + Orthophosphate + Dethiobiotin (R03182, EC 6.3.3.3). Catalysed by dethiobiotin synthetase: Sput200_2368.
5) Dethiobiotin => Biotin. Dethiobiotin + Sulfur donor + 2 S-Adenosyl-L-methionine + 2 e- + 2 H+ <=> Biotin + 2 L-Methionine + 2 5'-Deoxyadenosine (R01078, EC 2.8.1.6). Catalysed by biotin synthase: Sput200_2371.

Reaction sequence 14
1) GTP => (8S)-3',8-Cyclo-7,8-dihydroguanosine 5'-triphosphate. GTP + S-Adenosyl-L-methionine + Reduced acceptor <=> (8S)-3',8-Cyclo-7,8-dihydroguanosine 5'-triphosphate + 5'-Deoxyadenosine + L-Methionine + Acceptor (R09394, EC 4.1.99.22). Catalysed by GTP 3',8-cyclase: Sput200_0071, Sput200_0248.
2) (8S)-3',8-Cyclo-7,8-dihydroguanosine 5'-triphosphate => Precursor Z. (8S)-3',8-Cyclo-7,8-dihydroguanosine 5'-triphosphate + H2O <=> Precursor Z + Diphosphate (R11372, EC 4.6.1.17). Catalysed by cyclic pyranopterin monophosphate synthase: Sput200_0249.
3) Precursor Z => Molybdopterin. Precursor Z + 2 Thiocarboxy-[sulfur-carrier protein] <=> Molybdopterin + 2 Sulfur-carrier protein (R09395, EC 2.8.1.12). Catalysed by molybdopterin synthase catalytic subunit: Sput200_0251.
4) Molybdopterin => Adenylated molybdopterin. ATP + Molybdopterin <=> Diphosphate + Adenylated molybdopterin (R09726, EC 2.7.7.75). Catalysed by molybdopterin adenylyltransferase: Sput200_4209.
5) Adenylated molybdopterin => Molybdoenzyme molybdenum cofactor. Adenylated molybdopterin + Molybdate <=> Molybdoenzyme molybdenum cofactor + AMP + H2O (R09735, EC 2.10.1.1). Catalysed by molybdopterin molybdotransferase: Sput200_0072, Sput200_4120.

Reaction sequence 15
1) IMP => N6-(1,2-Dicarboxyethyl)-AMP. GTP + IMP + L-Aspartate <=> GDP + Orthophosphate + N6-(1,2-Dicarboxyethyl)-AMP (R01135, EC 6.3.4.4). Catalysed by adenylosuccinate synthase: Sput200_0676, Sput200_2935.
2) N6-(1,2-Dicarboxyethyl)-AMP => AMP. N6-(1,2-Dicarboxyethyl)-AMP <=> Fumarate + AMP (R01083, EC 4.3.2.2). Catalysed by adenylosuccinate lyase: Sput200_2258.
3) AMP => ADP. ATP + AMP <=> 2 ADP (R00127, EC 2.7.4.3). Catalysed by adenylate kinase: Sput200_2323.
4) ADP => ATP. ATP + NDP <=> ADP + Nucleoside triphosphate (R00331, EC 2.7.4.6). Catalysed by nucleoside-diphosphate kinase: Sput200_1868.

Reaction sequence 16
1) Tetrahydrofolate => 5,10-Methylenetetrahydrofolate. 5,10-Methylenetetrahydrofolate + Glycine + H2O <=> Tetrahydrofolate + L-Serine (R00945, EC 2.1.2.1). Catalysed by glycine hydroxymethyltransferase: Sput200_2918.
2) 5,10-Methylenetetrahydrofolate <=> 5,10-Methenyltetrahydrofolate. 5,10-Methylenetetrahydrofolate + NADP+ <=> 5,10-Methenyltetrahydrofolate + NADPH (R01220, EC 1.5.1.5). Catalysed by methylenetetrahydrofolate dehydrogenase (NADP+) / methenyltetrahydrofolate cyclohydrolase: Sput200_1500.
3) 5,10-Methenyltetrahydrofolate <=> 10-Formyltetrahydrofolate. 5,10-Methenyltetrahydrofolate + H2O <=> 10-Formyltetrahydrofolate + H+ (R01655, EC 3.5.4.9). Catalysed by methylenetetrahydrofolate dehydrogenase (NADP+) / methenyltetrahydrofolate cyclohydrolase: Sput200_1500.
4) 10-Formyltetrahydrofolate => Tetrahydrofolate. Tetrahydrofolate + Formate + ATP <=> ADP + Orthophosphate + 10-Formyltetrahydrofolate (R00943, EC 6.3.4.3). Catalysed by formate--tetrahydrofolate ligase: Sput200_3441.

Reaction sequence 17
1) Octanoyl-[acp] => [Lipoyl-carrier protein E2]-N6-octanoyl-L-lysine. Octanoyl-[acp] + Lipoyl-carrier protein E2 <=> [Lipoyl-carrier protein E2]-N6-octanoyl-L-lysine + Acyl-carrier protein (R12427, EC 2.3.1.181). Catalysed by lipoyl(octanoyl) transferase: Sput200_3019.
2) [Lipoyl-carrier protein E2]-N6-octanoyl-L-lysine => Enzyme N6-(dihydrolipoyl)lysine. [Lipoyl-carrier protein E2]-N6-octanoyl-L-lysine + [Fe-S] cluster scaffold protein carrying a [4Fe-4S]2+ cluster + 2 S-Adenosyl-L-methionine + 2 Reduced [2Fe-2S] ferredoxin + 8 H+ <=> Enzyme N6-(dihydrolipoyl)lysine + [Fe-S] cluster scaffold protein + 2 Hydrogen sulfide + 4 Fe2+ + 2 L-Methionine + 2 5'-Deoxyadenosine + 2 Oxidized [2Fe-2S] ferredoxin (R12423, EC 2.8.1.8). Catalysed by lipoyl synthase: Sput200_3020.
3) From the substrate of step 1: Octanoyl-[acp] => [Glycine cleavage system H]-N6-octanoyl-L-lysine. Octanoyl-[acp] + Glycine cleavage system H <=> [Glycine cleavage system H]-N6-octanoyl-L-lysine + Acyl-carrier protein (R12428, EC 2.3.1.181). Catalysed by lipoyl(octanoyl) transferase: Sput200_3019.
4) [Glycine cleavage system H]-N6-octanoyl-L-lysine => Dihydrolipoylprotein. [Glycine cleavage system H]-N6-octanoyl-L-lysine + [Fe-S] cluster scaffold protein carrying a [4Fe-4S]2+ cluster + 2 S-Adenosyl-L-methionine + 2 Reduced [2Fe-2S] ferredoxin + 8 H+ <=> Dihydrolipoylprotein + [Fe-S] cluster scaffold protein + 2 Hydrogen sulfide + 4 Fe2+ + 2 L-Methionine + 2 5'-Deoxyadenosine + 2 Oxidized [2Fe-2S] ferredoxin (R12424, EC 2.8.1.8). Catalysed by lipoyl synthase: Sput200_3020.

Reaction sequence 18
1) L-Glutamate => gamma-L-Glutamyl-L-cysteine. ATP + L-Glutamate + L-Cysteine <=> ADP + Orthophosphate + gamma-L-Glutamyl-L-cysteine (R00894, EC 6.3.2.2). Catalysed by glutamate---cysteine ligase: Sput200_1035.
2) gamma-L-Glutamyl-L-cysteine => Glutathione. ATP + gamma-L-Glutamyl-L-cysteine + Glycine <=> ADP + Orthophosphate + Glutathione (R00497, EC 6.3.2.3). Catalysed by glutathione synthase: Sput200_3296; glutathione synthase: Sput200_1225.

Reaction sequence 19 (genes listed for only part of it)
1) Malonyl-[acyl-carrier protein] => Malonyl-[acp] methyl ester. S-Adenosyl-L-methionine + Malonyl-[acyl-carrier protein] <=> S-Adenosyl-L-homocysteine + Malonyl-[acp] methyl ester (R09543, EC 2.1.1.197). Catalysed by malonyl-CoA O-methyltransferase: Sput200_2369.
2) Malonyl-[acp] methyl ester => 3-Ketoglutaryl-[acp] methyl ester. Malonyl-[acp] methyl ester + Malonyl-[acyl-carrier protein] <=> 3-Ketoglutaryl-[acp] methyl ester + CO2 + Acyl-carrier protein (R10115, EC 2.3.1.179, 2.3.1.41). Catalysed by 3-oxoacyl-[acyl-carrier-protein] synthase I: Sput200_0299, Sput200_2468; 3-oxoacyl-[acyl-carrier-protein] synthase II: Sput200_0296, Sput200_1601.
3) 3-Ketoglutaryl-[acp] methyl ester => 3-Hydroxyglutaryl-[acp] methyl ester. 3-Ketoglutaryl-[acp] methyl ester + NADPH + H+ <=> 3-Hydroxyglutaryl-[acp] methyl ester + NADP+ (R10116, EC 1.1.1.100). Catalysed by 3-oxoacyl-[acyl-carrier protein] reductase: Sput200_0297, Sput200_1418, Sput200_1599.
4) 3-Hydroxyglutaryl-[acp] methyl ester => Enoylglutaryl-[acp] methyl ester. 3-Hydroxyglutaryl-[acp] methyl ester <=> Enoylglutaryl-[acp] methyl ester + H2O (R10117, EC 4.2.1.59). Catalysed by 3-hydroxyacyl-[acyl-carrier-protein] dehydratase: Sput200_1369.
5) Enoylglutaryl-[acp] methyl ester => Glutaryl-[acp] methyl ester. Reaction R10118. No gene is listed for this step.
6) Glutaryl-[acp] methyl ester => 3-Ketopimeloyl-[acp] methyl ester. Glutaryl-[acp] methyl ester + Malonyl-[acyl-carrier protein] <=> 3-Ketopimeloyl-[acp] methyl ester + CO2 + Acyl-carrier protein (R10119, EC 2.3.1.179, 2.3.1.41). Catalysed by 3-oxoacyl-[acyl-carrier-protein] synthase I: Sput200_0299, Sput200_2468; 3-oxoacyl-[acyl-carrier-protein] synthase II: Sput200_0296, Sput200_1601.
7) 3-Ketopimeloyl-[acp] methyl ester => 3-Hydroxypimeloyl-[acp] methyl ester. 3-Ketopimeloyl-[acp] methyl ester + NADPH + H+ <=> 3-Hydroxypimeloyl-[acp] methyl ester + NADP+ (R10120, EC 1.1.1.100). Catalysed by 3-oxoacyl-[acyl-carrier protein] reductase: Sput200_0297, Sput200_1418, Sput200_1599.
8) 3-Hydroxypimeloyl-[acp] methyl ester => Enoylpimeloyl-[acp] methyl ester. 3-Hydroxypimeloyl-[acp] methyl ester <=> Enoylpimeloyl-[acp] methyl ester + H2O (R10121, EC 4.2.1.59). Catalysed by 3-hydroxyacyl-[acyl-carrier-protein] dehydratase: Sput200_1369.
9) Enoylpimeloyl-[acp] methyl ester => Pimeloyl-[acyl-carrier protein] methyl ester. Reaction R10122. No gene is listed for this step.
10) Pimeloyl-[acyl-carrier protein] methyl ester => Pimeloyl-[acyl-carrier protein]. Pimeloyl-[acyl-carrier protein] methyl ester + H2O <=> Pimeloyl-[acyl-carrier protein] + Methanol (R09725, EC 3.1.1.85). Catalysed by pimeloyl-[acyl-carrier protein] methyl ester esterase: Sput200_0121.

Reaction sequence 20 (genes listed for only part of it)
1) L-Glutamyl-tRNA(Glu) => (S)-4-Amino-5-oxopentanoate. Reaction R04109 (Sput200_0791), as in step 2 of reaction sequence 1.
2) (S)-4-Amino-5-oxopentanoate => 5-Aminolevulinate. Reaction R02272 (Sput200_1124), as in step 3 of reaction sequence 1.
3) 5-Aminolevulinate => Porphobilinogen. Reaction R00036 (Sput200_0421, Sput200_1790), as in step 4 of reaction sequence 1.
4) Porphobilinogen => Hydroxymethylbilane. Reaction R00084 (Sput200_3600), as in step 5 of reaction sequence 1.
5) Hydroxymethylbilane => Uroporphyrinogen III. Reaction R03165 (Sput200_3601), as in step 6 of reaction sequence 1.
6) Uroporphyrinogen III => Precorrin 2. 2 S-Adenosyl-L-methionine + Uroporphyrinogen III <=> 2 S-Adenosyl-L-homocysteine + Precorrin 2 (R03194, EC 2.1.1.107). Catalysed by uroporphyrin-III C-methyltransferase: Sput200_3153; uroporphyrin-III C-methyltransferase: Sput200_3602.
7) Precorrin 2 => Sirohydrochlorin. Precorrin 2 + NAD+ <=> Sirohydrochlorin + NADH + H+ (R03947, EC 1.3.1.76). Catalysed by precorrin-2 dehydrogenase: Sput200_2503.
8) Sirohydrochlorin => Siroheme. Reaction R02864. No gene is listed for this step.

Reaction sequence 21
1) L-Glutamine => Carbamoyl phosphate. 2 ATP + L-Glutamine + HCO3- + H2O <=> 2 ADP + Orthophosphate + L-Glutamate + Carbamoyl phosphate (R00575, EC 6.3.5.5). Catalysed by carbamoyl-phosphate synthase large subunit: Sput200_3044; carbamoyl-phosphate synthase small subunit: Sput200_3045.
2) Carbamoyl phosphate => N-Carbamoyl-L-aspartate. Carbamoyl phosphate + L-Aspartate <=> Orthophosphate + N-Carbamoyl-L-aspartate (R01397, EC 2.1.3.2). Catalysed by aspartate carbamoyltransferase catalytic subunit: Sput200_1125.
3) N-Carbamoyl-L-aspartate => (S)-Dihydroorotate. (S)-Dihydroorotate + H2O <=> N-Carbamoyl-L-aspartate (R01993, EC 3.5.2.3). Catalysed by dihydroorotase: Sput200_3101.
4) (S)-Dihydroorotate => Orotate. (S)-Dihydroorotate + Quinone <=> Orotate + Hydroquinone (R01868, EC 1.3.5.2). Catalysed by dihydroorotate dehydrogenase: Sput200_2217.
5) Orotate + 5-Phospho-alpha-D-ribose 1-diphosphate => Orotidine 5'-phosphate. Orotidine 5'-phosphate + Diphosphate <=> Orotate + 5-Phospho-alpha-D-ribose 1-diphosphate (R01870, EC 2.4.2.10). Catalysed by orotate phosphoribosyltransferase: Sput200_0324.
6) Orotidine 5'-phosphate => UMP. Orotidine 5'-phosphate <=> UMP + CO2 (R00965, EC 4.1.1.23). Catalysed by orotidine-5'-phosphate decarboxylase: Sput200_1972.

Reaction sequence 22 (genes listed for only part of it)
1) L-Valine <=> 3-Methyl-2-oxobutanoic acid. L-Valine + 2-Oxoglutarate <=> 3-Methyl-2-oxobutanoic acid + L-Glutamate (R01214, EC 2.6.1.42). Catalysed by branched-chain amino acid aminotransferase: Sput200_3661.
2) 3-Methyl-2-oxobutanoic acid => 2-Dehydropantoate. 5,10-Methylenetetrahydrofolate + 3-Methyl-2-oxobutanoic acid + H2O <=> Tetrahydrofolate + 2-Dehydropantoate (R01226, EC 2.1.2.11). Catalysed by 3-methyl-2-oxobutanoate hydroxymethyltransferase: Sput200_3242.
3) 2-Dehydropantoate => (R)-Pantoate. (R)-Pantoate + NADP+ <=> 2-Dehydropantoate + NADPH + H+ (R02472, EC 1.1.1.169). Catalysed by 2-dehydropantoate 2-reductase: Sput200_0807.
4) New starting compound: L-Aspartate => beta-Alanine. Reaction R00489. No gene is listed for this step.
5) (R)-Pantoate + beta-Alanine => Pantothenate. ATP + (R)-Pantoate + beta-Alanine <=> AMP + Diphosphate + Pantothenate (R02473, EC 6.3.2.1). Catalysed by pantoate--beta-alanine ligase: Sput200_3243.

Further reactions
- Hydrogenobyrinate a,c diamide => Cob(II)yrinate a,c diamide. Hydrogenobyrinate a,c diamide + Cobalt ion + ATP + H2O <=> Cob(II)yrinate a,c diamide + Orthophosphate + ADP + H+ (R05227, EC 6.6.1.2). Catalysed by cobaltochelatase CobN: Sput200_2366; cobaltochelatase CobS: Sput200_3896.
- Coproporphyrin III => Fe-coproporphyrin III. Fe-coproporphyrin III + 2 H+ <=> Coproporphyrin III + Fe2+ (R11329, EC 4.99.1.9). Catalysed by protoporphyrin/coproporphyrin ferrochelatase: Sput200_2322, Sput200_2820.
- 3-Hydroxy-L-kynurenine => 3-Hydroxyanthranilate. 3-Hydroxy-L-kynurenine + H2O <=> 3-Hydroxyanthranilate + L-Alanine (R02668, EC 3.7.1.3). Catalysed by kynureninase: Sput200_0266.
- D-Glucose 1-phosphate => UDP-glucose. UTP + D-Glucose 1-phosphate <=> Diphosphate + UDP-glucose (R00289, EC 2.7.7.9). Catalysed by UTP--glucose-1-phosphate uridylyltransferase: Sput200_1400.
- UDP-glucose => UDP-glucuronate. UDP-glucose + H2O + 2 NAD+ <=> UDP-glucuronate + 2 NADH + 2 H+ (R00286, EC 1.1.1.22). Catalysed by UDPglucose 6-dehydrogenase: Sput200_2687.
- Thiamin monophosphate => Thiamine. Thiamin monophosphate + H2O <=> Thiamine + Orthophosphate (R02135, EC 3.1.3.1). Catalysed by alkaline phosphatase: Sput200_3297.
- 8-Amino-7-(carboxyamino)nonanoate => Dethiobiotin. 8-Amino-7-(carboxyamino)nonanoate + ATP <=> Dethiobiotin + ADP + Orthophosphate (R12934, EC 6.3.3.3). Catalysed by dethiobiotin synthetase: Sput200_2368.
- Chorismate => 4-Amino-4-deoxychorismate. Chorismate + L-Glutamine <=> 4-Amino-4-deoxychorismate + L-Glutamate (R01716, EC 2.6.1.85). Catalysed by para-aminobenzoate synthetase component II: Sput200_0572; para-aminobenzoate synthetase component I: Sput200_2187.
- 4-Amino-4-deoxychorismate => 4-Aminobenzoate. 4-Amino-4-deoxychorismate <=> 4-Aminobenzoate + Pyruvate (R05553, EC 4.1.3.38). Catalysed by 4-amino-4-deoxychorismate lyase: Sput200_2239.
- Heme => Heme O. Heme + H2O + trans,trans-Farnesyl diphosphate <=> Heme O + Diphosphate (R07411, EC 2.5.1.141). Catalysed by heme o synthase: Sput200_0099, Sput200_0134.
- Heme O => Heme A. Heme O + H2O + 2 Acceptor <=> Heme A + 2 Reduced acceptor (R07412, EC 1.17.99.9). Catalysed by heme a synthase: Sput200_0135.
- GTP => 7,8-Dihydroneopterin 3'-triphosphate. GTP + H2O <=> 7,8-Dihydroneopterin 3'-triphosphate + Formate (R00424, EC 3.5.4.16). Catalysed by GTP cyclohydrolase IA: Sput200_0325.
- 4-Methyl-5-(2-phosphooxyethyl)thiazole + 4-Amino-5-hydroxymethyl-2-methylpyrimidine diphosphate => Thiamin monophosphate. 4-Amino-5-hydroxymethyl-2-methylpyrimidine diphosphate + 4-Methyl-5-(2-phosphooxyethyl)thiazole <=> Diphosphate + Thiamin monophosphate (R03223, EC 2.5.1.3). Catalysed by hydroxymethylpyrimidine kinase / phosphomethylpyrimidine kinase / thiamine-phosphate diphosphorylase: Sput200_2067.
- NAD+ => NADP+. ATP + NAD+ <=> ADP + NADP+ (R00104, EC 2.7.1.23). Catalysed by NAD+ kinase: Sput200_1279.
- Dihydrofolate <=> Folate. Dihydrofolate + NAD+ <=> Folate + NADH + H+ (R02235, EC 1.5.1.3). Catalysed by dihydrofolate reductase: Sput200_0983.
- Folate => Tetrahydrofolate. Tetrahydrofolate + 2 NAD+ <=> Folate + 2 NADH + 2 H+ (R00937, EC 1.5.1.3). Catalysed by dihydrofolate reductase: Sput200_0983.
- Tetrahydrofolate <=> THF-L-glutamate. ATP + Tetrahydrofolate + L-Glutamate <=> ADP + Orthophosphate + THF-L-glutamate (R00942, EC 6.3.2.17). Catalysed by dihydrofolate synthase / folylpolyglutamate synthase: Sput200_2463.
- Folate => Tetrahydrofolate. Tetrahydrofolate + 2 NADP+ <=> Folate + 2 NADPH + 2 H+ (R00940, EC 1.5.1.3). Catalysed by dihydrofolate reductase: Sput200_0983.
- Dihydrofolate <=> Folate. Dihydrofolate + NADP+ <=> Folate + NADPH + H+ (R02236, EC 1.5.1.3). Catalysed by dihydrofolate reductase: Sput200_0983.
- UDP-glucuronate <=> UDP-D-galacturonate (R01385, EC 5.1.3.6). Catalysed by UDP-glucuronate 4-epimerase: Sput200_2689.
- 4-Amino-5-hydroxymethyl-2-methylpyrimidine => 4-Amino-2-methyl-5-(phosphooxymethyl)pyrimidine. ATP + 4-Amino-5-hydroxymethyl-2-methylpyrimidine <=> ADP + 4-Amino-2-methyl-5-(phosphooxymethyl)pyrimidine (R03471, EC 2.7.1.49). Catalysed by hydroxymethylpyrimidine kinase / phosphomethylpyrimidine kinase / thiamine-phosphate diphosphorylase: Sput200_2067.
- Enzyme N6-(dihydrolipoyl)lysine <=> Enzyme N6-(lipoyl)lysine. Enzyme N6-(dihydrolipoyl)lysine + NAD+ <=> Enzyme N6-(lipoyl)lysine + NADH + H+ (R07618, EC 1.8.1.4). Catalysed by dihydrolipoyl dehydrogenase: Sput200_3553.
- L-Methionine => S-Adenosyl-L-methionine. Orthophosphate + Diphosphate + S-Adenosyl-L-methionine <=> ATP + L-Methionine + H2O (R00177, EC 2.5.1.6). Catalysed by S-adenosylmethionine synthetase: Sput200_0867.
- Cob(I)alamin => Cobamide coenzyme. ATP + Cob(I)alamin <=> Triphosphate + Cobamide coenzyme (R01492, EC 2.5.1.17). Catalysed by cob(I)alamin adenosyltransferase: Sput200_3062.
- 3-(4-Hydroxyphenyl)pyruvate => Homogentisate. 3-(4-Hydroxyphenyl)pyruvate + Oxygen <=> Homogentisate + CO2 (R02521, EC 1.13.11.27). Catalysed by 4-hydroxyphenylpyruvate dioxygenase: Sput200_1689.
- L-Cysteine => [Enzyme]-S-sulfanylcysteine. [Enzyme]-cysteine + L-Cysteine <=> [Enzyme]-S-sulfanylcysteine + L-Alanine (R07460, EC 2.8.1.7). Catalysed by cysteine desulfurase: Sput200_1859.
- 7,8-Dihydrobiopterin => Tetrahydrobiopterin. Tetrahydrobiopterin + NADP+ <=> 7,8-Dihydrobiopterin + NADPH + H+ (R11765, EC 1.5.1.3). Catalysed by dihydrofolate reductase: Sput200_0983.
- THF-polyglutamate <=> THF-polyglutamate. ATP + THF-polyglutamate(n) + L-Glutamate <=> ADP + Orthophosphate + THF-polyglutamate(n+1) (R04241, EC 6.3.2.17). Catalysed by dihydrofolate synthase / folylpolyglutamate synthase: Sput200_2463.

Other genes on the map
- Sput200_2942: Sterol-binding domain protein [K24843]

The pathway described above: Biosynthesis of cofactors - Shewanella putrefaciens 200
KEGG pathway shp01240

Modules complete in this genome
- Riboflavin biosynthesis, plants and bacteria, GTP => riboflavin/FMN/FAD (M00125)
- Tetrahydrofolate biosynthesis, GTP => THF (M00126)
- Thiamine biosynthesis, prokaryotes, AIR (+ DXP/tyrosine) => TMP/TPP (M00127)
- Adenine ribonucleotide biosynthesis, IMP => ADP,ATP (M00049)
- Pyrimidine ribonucleotide biosynthesis, UMP => UDP/UTP,CDP/CTP (M00052)
- C1-unit interconversion, prokaryotes (M00140)
- NAD biosynthesis, aspartate => quinolinate => NAD (M00115)
- Menaquinone biosynthesis, chorismate (+ polyprenyl-PP) => menaquinol (M00116)
- Ubiquinone biosynthesis, prokaryotes, chorismate (+ polyprenyl-PP) => ubiquinol (M00117)
- Glutathione biosynthesis, glutamate => glutathione (M00118)
- Coenzyme A biosynthesis, pantothenate => CoA (M00120)
- Heme biosynthesis, plants and bacteria, glutamate => heme (M00121)
- Cobalamin biosynthesis, cobyrinate a,c-diamide => cobalamin (M00122)
- Biotin biosynthesis, pimeloyl-ACP/CoA => biotin (M00123)
- Pyridoxal phosphate biosynthesis, erythrose-4P => pyridoxal-P (M00124)
- Lipoic acid biosynthesis, plants and bacteria, octanoyl-ACP => dihydrolipoyl-E2/H (M00881)
- Molybdenum cofactor biosynthesis, GTP => molybdenum cofactor (M00880)
- Ubiquinone biosynthesis, O2-independent, prokaryotes, chorismate (+ polyprenyl-PP) => ubiquinol (M00989)
